SRR9206120.asm1 (Gibbons-Lab/2021_microbiome_course_data), a genome-scale metabolic model of an organism or community that the file does not name: subsystems with one or two reactions
The model file names no subsystems; reactions are grouped by the subsystem or pathway that their identifiers have in BiGG, VMH, KEGG or MetaCyc, so a group may be only a fragment of its pathway.

- H+ + L-Lactaldehyde + NADPH <-> 1,3-Propanediol + NADP+ in the cytosol. 1,3-propanediol dehydrogenase, encoded by k141_103_50.
Subsystem: Alternate Carbon

- 2-Dehydropantoate <-> 3-Methyl-2-oxobutanoate + Formaldehyde in the cytosol. 2-dehydropantoate formaldehyde-lyase (3-methyl-2-oxobutanoate-forming) (EC 2.1.2.11, 4.1.2.12), encoded by k141_107_109.
- Beta-Alanine + ATP + (R)-Pantoate -> AMP + H+ + (R)-Pantothenate + Diphosphate in the cytosol. Pantoate---beta-alanine ligase (EC 6.3.2.1), encoded by k141_50_151.
Subsystem: Pantothenate and CoA biosynthesis

- 2-Oxoglutarate + H+ + Isochorismate <-> 2-Succinyl-6-hydroxy-2,4-cyclohexadiene-1-carboxylate + CO2 + Pyruvate in the cytosol. 2 succinyl 6 hydroxy 2 4 cyclohexadiene 1 carboxylate synthase (EC 2.2.1.9, 2.5.1.64, 4.1.1.71, 4.1.3.-, 4.2.99.20), encoded by k141_102_21.
- All-trans-Heptaprenyl diphosphate + Isopentenyl diphosphate -> All-trans-Octaprenyl diphosphate + Diphosphate in the cytosol. R05611, encoded by k141_49_6.
Subsystem: Ubiquinone and other terpenoid-quinone biosynthesis

- CoA + 3-Oxoadipyl-CoA -> Acetyl-CoA + Succinyl-CoA in the cytosol. 3-oxoadipyl-CoA thiolase (EC 2.3.1.16, 2.3.1.174), no gene assigned.
- 4-Carboxymuconolactone + H+ -> 5-Oxo-4,5-dihydrofuran-2-acetate + CO2 in the cytosol. 4 carboxymuconolactone decarboxylase (EC 4.1.1.44), encoded by k141_63_98.
Subsystem: Benzoate degradation

- R Acetoin + CoA + NAD+ -> Acetaldehyde + Acetyl-CoA + H+ + NADH in the cytosol. Acetoin dehydrogenase, encoded by k141_108_27 and k141_14_30.
Subsystem: Alternate Carbon, Butanediol Metabolism

- 2-Aminoethylphosphonate + Pyruvate -> Phosphonoacetaldehyde + L-Alanine + H+ in the cytosol. 2 aminoethylphosphonate pyruvate transaminase (EC 2.6.1.37), encoded by k141_101_12.
- Phosphonoacetaldehyde + H2O -> Acetaldehyde + Phosphate in the cytosol. Phosphonoacetaldehyde hydrolase (EC 3.11.1.1), encoded by k141_60_9.
Subsystem: aminophosphonate metabolism

- 5-amino-1-(5-phospho-D-ribosyl)imidazole + H2O -> 4-Amino-5-hydroxymethyl-2-methylpyrimidine + Glycolaldehyde + 0.5 O2 + Phosphate in the cytosol. 4 amino 5 hydroxymethyl 2 methylpyrimidine synthetase, encoded by k141_54_6.
- Dethiobiotin + 2 Sulfur -> Biotin + Hydrogen sulfide in the cytosol. Biotin synthase (EC 2.8.1.6), encoded by k141_63_49.
Subsystem: Coenzymes and prosthetic groups

- O Acetyl L homoserine + Hydrogen sulfide -> Acetate + L-Homocysteine + H+ in the cytosol. O-aceytlhomoserine thiol lyase, encoded by k141_71_33.
Subsystem: Amino acid metabolism: Cysteine and Methionine metabolism

- 5-amino-1-(5-phospho-D-ribosyl)imidazole + ATP + CO2 + H2O -> 5-amino-1-(5-phospho-D-ribosyl)imidazole-4-carboxylate + ADP + 2 H+ + Phosphate in the cytosol. Phosphoribosylaminoimidazole carboxylase  ATP dependent, encoded by k141_113_3.
- ATP + Glycine + 5-Phospho-beta-D-ribosylamine <-> ADP + N1-(5-Phospho-D-ribosyl)glycinamide + H+ + Phosphate in the cytosol. Phosphoribosylamine---glycine ligase (EC 6.3.4.13), encoded by k141_49_15.
Subsystem: Purine metabolism (De novo)

- 5-amino-1-(5-phospho-D-ribosyl)imidazole + CO2 <-> 5-amino-1-(5-phospho-D-ribosyl)imidazole-4-carboxylate + H+ in the cytosol. Phosphoribosylaminoimidazole carboxylase (EC 4.1.1.21), encoded by k141_113_3 or (k141_107_103 and k141_113_3).
Subsystem: IMP Biosynthesis

- D-Glyceraldehyde + H+ + NADPH <-> Glycerol + NADP+ in the cytosol. Alcohol dehydrogenase  glycerol  NADP (EC 1.1.1.2, 1.1.1.21, 1.1.1.372, 1.1.1.72), encoded by k141_63_109 or k141_7_28.
Subsystem: Glycerolipid metabolism

- L-Carnosine + H2O -> Beta-Alanine + L-Histidine in the cytosol. Nalpha-(beta-alanyl)-L-histidine hydrolase IR, encoded by k141_25_12 or k141_84_98.
- Beta-Alanine + Pyruvate <-> L-Alanine + Malonate semialdehyde in the cytosol. B alanine pyruvate aminotransferase (EC 2.6.1.18), encoded by k141_63_49.
Subsystem: beta-Alanine metabolism

- L-Aspartate + H+ -> L-Alanine + CO2 in the cytosol. Aspartate 4-decarboxylase (EC 4.1.1.12), encoded by k141_107_73.
Subsystem: Alanine, aspartate and glutamate metabolism

- Cellobiose + H2O -> 2 D-Glucose in the periplasm. Beta glucosidase  periplasmic, encoded by k141_73_108.
Subsystem: Cell Envelope Biosynthesis, Cellulose Metabolism

- 2 Hydrogen peroxide -> 2 H2O + O2 in the cytosol. Catalase (EC 1.11.1.21, 1.11.1.6), encoded by k141_21_5.
- 2 H+ + 2 Superoxide anion -> Hydrogen peroxide + O2 in the cytosol. Superoxide dismutase (EC 1.15.1.1), encoded by k141_54_11.
Subsystem: ROS Detoxification

- Choline + FAD -> Betaine aldehyde + FADH2 in the cytosol. Choline dehydrogenase  FAD dependent (EC 1.1.99.1), encoded by k141_7_28.
Subsystem: Other function

- FAD + H2O + D-Methionine -> 2-keto-4-methylthiobutyrate + FADH2 + Ammonium in the cytosol. D Amino acid dehydrogenase  D met, no gene assigned.
Subsystem: Alternate Carbon and Nitrogen source, D Amino acids Metabolism

- NADH + Orotate + H+ -> (S)-Dihydroorotate + NAD+ in the cytosol. Dihydoorotic acid dehydrogenase (EC 1.3.1.14), encoded by k141_41_81.
Subsystem: Pyrimidine Biosynthesis

- 2,5-diketo-D-gluconate + H+ + NADPH -> 2-Dehydro-D-gluconate + NADP+ in the cytosol. 2 5 diketo D gluconate reductase, encoded by k141_63_109.
Subsystem: Alternate Carbon, Ascorbate and Aldarate Metabolism

- 5,6-dihydrouracil + NADP+ <-> H+ + NADPH + Uracil in the cytosol. Dihydrouracil dehydrogenase (NADP) (EC 1.3.1.2), encoded by k141_41_81 or (k141_41_81 and k141_50_149).
Subsystem: Pyrimidine catabolism

- 2,3-diketo-5-methylthio-1-phosphopentane + H2O -> 1,2-Dihydroxy-5-(methylthio)pent-1-en-3-one + Phosphate in the cytosol. Enolase-phosphatase E1 (EC 3.1.3.77), no gene assigned.
Subsystem: Methionine Salvage

- Formate + NAD+ -> CO2 + NADH in the cytosol. Formate dehydrogenase (EC 1.2.1.2), encoded by k141_79_140 or k141_96_125.
Subsystem: Methane metabolism

- Flavin mononucleotide reduced C17H21N4O9P + O2 + Taurine -> Aminoacetaldehyde C2H5NO + FMN C17H19N4O9P + H2O + H+ + Sulfite in the cytosol. FMN dependent monooxygenase  taurine, no gene assigned.
Subsystem: Phosphate and sulfur

- 2 Reduced ferredoxin + H+ + NADP+ <-> 2 Oxidized ferredoxin + NADPH in the cytosol. Ferredoxin---NADP+ reductase (EC 1.18.1.2), encoded by k141_103_31.
- H+ + NADPH + 0.5 O2 -> H2O + NADP+ in the cytosol. Mehler reaction (EC 1.6.3.2), encoded by k141_84_12.
Subsystem: Photosynthesis

- Farnesyl diphosphate + Isopentenyl diphosphate -> Geranylgeranyl diphosphate + Diphosphate in the cytosol. Farnesyltranstransferase (EC 2.5.1.29), encoded by k141_105_26 or k141_49_6 or k141_60_76.
Subsystem: Cholesterol metabolism

- Glutaryl-CoA mitochondria <-> Crotonoyl-CoA + CO2 + H+ in the cytosol. GCDH, no gene assigned.
Subsystem: Lysine degradation

- Beta-1,3/1,4-glucan (Barley, n=4, Glc beta1->3,4 Glc) + 3 H2O -> 4 D-Glucose in the cytosol. Glucan hydrolysis by beta-1,4- and beta-1,3 glucosidase, encoded by k141_117_49 or k141_79_170 or k141_94_65.
- Beta-1,3/1,4-glucan (Barley, n=6, Glc beta1->3,4 Glc) + 5 H2O -> 6 D-Glucose in the cytosol. Glucan hydrolysis by beta-1,4- and beta-1,3 glucosidase, encoded by k141_117_49 or k141_79_170 or k141_94_65.
Subsystem: Glucan Metabolism

- Glyoxylate + H+ + NADH + Ammonium -> Glycine + H2O + NAD+ in the cytosol. Gylcine dehydrogenase (deamidating), encoded by k141_88_27.
Subsystem: Photorespiration/Glyoxylate Degredation

- (R)-S-Lactoylglutathione <-> Reduced glutathione + Methylglyoxal in the cytosol. Glyoxalase I; Ni-dependent (EC 4.4.1.5), encoded by k141_88_1.
Subsystem: Calvin cycle/Pentose phosphate pathway

- 2 Reduced glutathione + Hydrogen peroxide -> Oxidized glutathione + 2 H2O in the cytosol. Glutathione peridoxase (EC 1.11.1.9), encoded by k141_94_52 or k141_95_83.
Subsystem: Glutathione metabolism

- H+ + NADPH <-> Hydrogen + NADP+ in the cytosol. Bidirectional [NiFe] Hydrogenase (EC 1.12.1.3, 1.12.1.5), encoded by k141_79_140 and k141_79_142.
Subsystem: Hydrogen production

- 2 H+ + Hydroxylamine + NADH <-> H2O + NAD+ + Ammonium in the cytosol. Hydroxylamine reductase (EC 1.7.1.10, 1.7.99.1), encoded by k141_107_120.
- Nitrate + Reduced thioredoxin -> H2O + Nitrite + Oxidized thioredoxin in the cytosol. NTRARz, encoded by k141_94_52.
Subsystem: Nitrite metabolism

- All trans Hexaprenyl diphosphate + Isopentenyl diphosphate -> All-trans-Heptaprenyl diphosphate + Diphosphate in the cytosol. Trans-hexaprenyltranstransferase (EC 2.5.1.-), encoded by k141_49_6.
Subsystem: Teichoic acid biosynthesis

- 2-Hydroxyhepta-2-4-dienedioate <-> 2-Oxohept-3-ene-1,7-dioate in the cytosol. 2-hydroxyhepta-2,4-diene-1,7-dioate isomerase, encoded by k141_47_51.
- 2-Oxohept-3-ene-1,7-dioate + H2O -> 2,4-Dihydroxyhept-2-enedioate in the cytosol. 2-oxo-hept-3-ene-1,7-dioate hydratase (EC 4.2.1.-), no gene assigned.
Subsystem: Tyrosine metabolism

- Mercaptopyruvate + Sulfite -> Pyruvate + Thiosulfate in the cytosol. 3-Mercaptopyruvate:Cyanide Sulfurtransferase, no gene assigned.
Subsystem: Sulfite metabolism

- 4-Hydroxy-2-oxohexanoic acid -> Propanal + Pyruvate in the cytosol. 4-hydroxy-2-oxopentanoate aldolase(p-xylene) (EC 4.1.2.n4, 4.1.3.39, 4.1.3.43), no gene assigned.
Subsystem: Aromatic Compounds Degradation, Toluene Pathway

- Isocitrate + NAD+ <-> 2-Oxoglutarate + CO2 + NADH in the cytosol. Isocitrate dehydrogenase (NAD) (EC 1.1.1.286, 1.1.1.41), encoded by k141_60_64.
Subsystem: Citrate cycle (TCA cycle)

- Acetyl-CoA + 20 H+ + 7 Malonyl CoA + 14 NADPH -> 7 CO2 + 8 CoA + 6 H2O + Hexadecanoate (n-C16:0) + 14 NADP+ in the cytosol. B-ketoacyl synthetase (palmitate, n-C16:0) (EC 2.3.1.41, 2.3.1.85), encoded by (k141_47_3 and k141_87_61) or (k141_46_94 and k141_7_24 and k141_87_61) or (k141_12_72 and k141_46_94 and k141_47_3 and k141_7_24 and k141_87_61).
Subsystem: Fatty acid elongation

- H+ [extracellular space] + Potassium [cytosol] -> H+ [cytosol] + Potassium [extracellular space]. Potassium transport out via proton antiport, encoded by k141_84_81.
- Zinc [extracellular space] -> Zinc [cytosol]. Cation Diffusion Facilitator (Cdf) Tcdb:2.A.4.2.3, encoded by k141_51_13 or k141_7_79 or k141_87_2.
Subsystem: Channel-type facilitator

- 2-Oxoglutarate + L-Lysine <-> L 2 Aminoadipate 6 semialdehyde + L-Glutamate in the cytosol. R00457, no gene assigned.
Subsystem: L-alpha-aminoadipic acid (L-AAA) biosynthesis

- H2O + Laminaribiose -> 2 D-Glucose in the cytosol. Laminaribiase, encoded by k141_117_49 or k141_79_170.
Subsystem: Laminarine Metabolism

- ATP + (R)-3-Hydroxybutanoate + 2 L-Lysine + 2 NADP+ + 3.5 O2 + Octanoyl-CoA (n-C8:0CoA) + Salicylate + L-Serine -> ADP + Carboxymycobactin T (R=8 carbon, final carbon is carboxyl group) + CO2 + CoA + 5 H2O + 2 H+ + 2 NADPH + Phosphate in the cytosol. MCBTS3, encoded by k141_46_94.
Subsystem: Membrane Metabolism

- 2-C-methyl-D-erythritol 4-phosphate + CTP + H+ -> 4-(cytidine 5'-diphospho)-2-C-methyl-D-erythritol + Diphosphate in the cytosol. 2-C-methyl-D-erythritol 4-phosphate cytidylyltransferase, encoded by k141_95_35.
Subsystem: Cofactor and Prosthetic Group Biosynthesis, Terpenoid backbone biosynthesis

- H2O + 1D-myo-Inositol 1-phosphate -> Myo-Inositol + Phosphate in the cytosol. Myo-inositol 1-phosphatase, encoded by k141_8_26.
- Phosphoenolpyruvate + UDP-N-acetyl-D-glucosamine -> Phosphate + UDP-N-acetyl-3-O-(1-carboxyvinyl)-D-glucosamine in the cytosol. UDP-N-acetylglucosamine 1-carboxyvinyltransferase, encoded by k141_43_65.
Subsystem: Cell Wall/Membrane/Envelope Metabolism

- 2 H+ + 5,10-Methylenetetrahydrofolate + NADPH -> 5-Methyltetrahydrofolate + NADP+ in the cytosol. 5, 10 methylenetetrahydrofolate reductase NADPH (EC 1.5.1.20), encoded by k141_64_4 or k141_79_85.
Subsystem: Cofactor biosynthesis: Folate biosynthesis

- 3 H+ [cytosol] + Menaquinone 6 [cytosol] + NADPH [cytosol] -> 2 H+ [extracellular space] + Menaquinol 6 [cytosol] + NADP+ [cytosol]. NDH 1, encoded by k141_79_141 and k141_84_74 and k141_84_75 and k141_84_77 and k141_84_81 and k141_84_83.
Subsystem: Respiratory chain

- H+ + Ammonia <-> Ammonium in the cytosol. Ammomnium proton dissociation, spontaneous (no gene).
Subsystem: Other

- ATP + H2O -> ADP + H+ + Phosphate in the cytosol. Nucleoside-triphosphatase (ATP) (EC 3.6.1.15, 3.6.1.3, 3.6.1.5, 3.6.1.8, 3.6.3.1, 3.6.3.10, 3.6.3.11, 3.6.3.12, 3.6.3.14, 3.6.3.15, 3.6.3.16, 3.6.3.17, 3.6.3.18, 3.6.3.19, 3.6.3.2, 3.6.3.20, 3.6.3.21, 3.6.3.22, 3.6.3.23, 3.6.3.24, 3.6.3.25, 3.6.3.26, 3.6.3.27, 3.6.3.28, 3.6.3.29, 3.6.3.3, 3.6.3.30, 3.6.3.31, 3.6.3.32, 3.6.3.33, 3.6.3.34, 3.6.3.35, 3.6.3.36, 3.6.3.37, 3.6.3.38, 3.6.3.39, 3.6.3.4, 3.6.3.40, 3.6.3.41, 3.6.3.42, 3.6.3.43, 3.6.3.44, 3.6.3.46, 3.6.3.47, 3.6.3.48, 3.6.3.49, 3.6.3.5, 3.6.3.50, 3.6.3.51, 3.6.3.52, 3.6.3.53, 3.6.3.54, 3.6.3.6, 3.6.3.7, 3.6.3.8, 3.6.3.9, 3.6.4.1, 3.6.4.10, 3.6.4.11, 3.6.4.12, 3.6.4.13, 3.6.4.2, 3.6.4.3, 3.6.4.4, 3.6.4.5, 3.6.4.6, 3.6.4.7, 3.6.4.8, 3.6.4.9), encoded by k141_111_56 or k141_91_112.
- ATP + H2O -> ADP + H+ + Phosphate in the cytosol. ATP maintenance requirement (EC 3.6.1.15, 3.6.1.3, 3.6.1.5), no gene assigned.
Subsystem: Biomass and maintenance functions

- 5-Carboxy-2-oxohept-3-enedioate + H+ -> 2-Hydroxyhepta-2-4-dienedioate + CO2 in the cytosol. OPET decarboxylase, encoded by k141_47_51.
Subsystem: Aromatic Acid Breakdown

- H+ + Lipoamide + Pyruvate -> S-Acetyldihydrolipoamide + CO2 in the cytosol. Pyruvate dehydrogenase (lipoamide) (EC 1.2.4.1), encoded by k141_14_29.
- S-Acetyldihydrolipoamide + CoA <-> Acetyl-CoA + Dihydrolipoamide in the cytosol. Pyruvate dehydrogenase (dihydrolipoamide) reversible (EC 2.3.1.12, 2.3.1.168), encoded by k141_14_29.
Subsystem: Gluconeogenesis

- H2O + O2 + Phenethylamine -> Hydrogen peroxide + Ammonium + Phenylacetaldehyde in the cytosol. Phenethylamine oxidase (EC 1.4.3.21, 1.4.3.22, 1.4.3.4, 1.4.3.6), no gene assigned.
Subsystem: Phenylalanine metabolism

- H2O + Phenethylamine + Pyrroloquinoline-quinone -> Ammonium + Phenylacetaldehyde + Reduced pyrroloquinoline-quinone in the periplasm. Phenethylamine pqq  oxidoreductase  deaminating, no gene assigned.
Subsystem: Aromatic Compounds Degradation, Phenylacetyl CoA Catabolom

- 47 GDP + Polyphosphate 50 -> 47 GTP + Inorganic triphosphate in the cytosol. Polyphosphate utilization  GDP dependent, encoded by k141_55_68.
- 47 ATP + Inorganic triphosphate <-> 47 ADP + Polyphosphate 50 in the cytosol. Polyphosphate kinase  PolyP synthesis, encoded by k141_55_68.
Subsystem: Inorganic polyphosphates metabolism

- D-4'-Phosphopantothenate + ATP + L-Cysteine -> N-((R)-4-Phosphopantothenoyl)-L-cysteine + AMP + H+ + Diphosphate in the cytosol. 4'-Phosphopantothenate:L-cysteine ligase (EC 6.3.2.5), encoded by k141_63_130.
Subsystem: CoA Biosynthesis

- Alpha-D-Ribose 5-phosphate + Uracil -> H2O + Pseudouridine 5 phosphate in the cytosol. Pseudouridylate synthase, encoded by k141_105_40.
Subsystem: Translation

- O2 + Pyridoxine -> Hydrogen peroxide + Pyridoxal in the cytosol. Pyridoxine oxidase (EC 1.1.3.12, 1.4.3.5), encoded by k141_88_4.
Subsystem: Vitamin B6 metabolism

- 2 Hydrogen peroxide + Pyridoxamine -> 2 H2O + Ammonium + 0.5 O2 + Pyridoxal in the cytosol. Pyridoxal oxidase (EC 1.4.3.5), encoded by k141_88_4.
Subsystem: Pyridoxine Metabolism

- H2O + Raffinose -> D-Fructose + Melibiose in the cytosol. Raffinose hydrolyzing enzyme (EC 3.2.1.26), encoded by k141_104_5 or k141_85_5.
Subsystem: Raffinose Metabolism

- D-Fructose 6-phosphate + UDPglucose -> H+ + Sucrose 6-phosphate + UDP in the cytosol. Sucrose phosphate synthase (EC 2.4.1.14), encoded by k141_96_95.
Subsystem: Glycogen and sucrose metabolism

- Fumarate [extracellular space] + Succinate [cytosol] <-> Fumarate [cytosol] + Succinate [extracellular space]. Succinate:fumarate antiporter, encoded by k141_48_7.
Subsystem: FUM transport

- L-Cysteine + 1-deoxy-D-xylulose + L-Tyrosine -> 4-Hydroxy-benzyl alcohol + 4-Methyl-5-(2-hydroxyethyl)-thiazole + CO2 + H2O + 2 H+ + Ammonium + Pyruvate in the cytosol. THZSN, encoded by k141_54_4.
Subsystem: Thiamin Biosynthesis

- 2-Oxoglutarate + L-Tryptophan <-> L-Glutamate + Indolepyruvate in the cytosol. Tryptophan transaminase (EC 2.6.1.27), encoded by k141_107_73 or k141_45_11 or k141_63_14 or k141_87_43 or k141_95_47.
Subsystem: Tryptophan metabolism

- H2O + UDP-N-acetyl-D-glucosamine <-> N-Acetyl-D-mannosamine + H+ + UDP in the cytosol. UDP-N-acetyl-D-glucosamine 2-epimerase (Hydrolysis) (EC 3.2.1.183, 5.1.3.14, 5.1.3.7), encoded by k141_18_5 or k141_43_6 or k141_72_43 or k141_90_6 or k141_96_71.
- UDP-N-acetyl-D-glucosamine <-> UDP-N-acetyl-D-galactosamine in the cytosol. UDP-N-acetylglucosamine 4-epimerase (EC 5.1.3.2, 5.1.3.7), encoded by k141_72_43 or k141_99_66.
Subsystem: Aminosugar metabolism